Generic genome-scale metabolic model of Homo sapiens (jyryu3161/troppo): Glycosphingolipid biosynthesis-ganglio series
Organism: Homo sapiens
18 reactions and 16 genes.

1. (N-Acetylneuraminyl)-Galactosylglucosylceramide N-Acetylgalactosaminyltransferase, EC 2.4.1.92
   LacCer pool + UDP-N-acetyl-D-galactosamine -> GA2 + H+ + UDP  (cytosol)
   Genes: B4GALNT1

2. Ganglioside Galactosyltransferase, EC 2.4.1.62
   GA2 + UDP-galactose -> GA1 + H+ + UDP  (cytosol)
   Genes: B3GALT4

3. Beta-Galactoside Alpha-2, 3-Sialyltransferase, EC 2.4.99.4
   CMP-N-acetylneuraminate + GA1 -> CMP + GM1b + H+  (cytosol)
   Genes: ST3GAL1 or ST3GAL4 or ST3GAL2

4. HMR 0822, EC 2.4.99.-
   CMP-N-acetylneuraminate + GM1b -> CMP + GD1c + H+  (cytosol)
   Genes: ST8SIA5

5. Lactosylceramide Alpha-2, 3-Sialyltransferase, EC 2.4.99.9
   CMP-N-acetylneuraminate + GA1 -> CMP + GM1 + H+  (cytosol)
   Genes: ST3GAL5

6. Beta-Galactoside Alpha-2, 3-Sialyltransferase, EC 2.4.99.4
   CMP-N-acetylneuraminate + GM1 -> CMP + GD1a + H+  (cytosol)
   Genes: ST3GAL1 or ST3GAL4 or ST3GAL2

7. HMR_0838, EC 3.2.1.18
   GD1a + H2O -> GM1 + N-acetylneuraminate  (cytosol)
   Genes: NEU2 or NEU3 or NEU4 or NEU1

8. Alpha-N-Acetylneuraminate Alpha-2, 8-Sialyltransferase, EC 2.4.99.8
   CMP-N-acetylneuraminate + GM1 -> CMP + GD1b + H+  (cytosol)
   Genes: ST8SIA1

9. Beta-Galactoside Alpha-2, 3-Sialyltransferase, EC 2.4.99.4
   CMP-N-acetylneuraminate + GD1b -> CMP + GT1b + H+  (cytosol)
   Genes: ST3GAL1 or ST3GAL4 or ST3GAL2

10. HMR_0845, EC 3.2.1.18
   GT1b + H2O -> GD1b + N-acetylneuraminate  (cytosol)
   Genes: NEU2 or NEU3 or NEU4 or NEU1

11. HMR 0846, EC 2.4.99.-
   CMP-N-acetylneuraminate + GT1b -> CMP + GQ1b + H+  (cytosol)
   Genes: ST8SIA5

12. Exo-Alpha-Sialidase, EC 3.2.1.18
   GQ1b + H2O -> GT1b + N-acetylneuraminate  (cytosol)
   Genes: NEU2 or NEU3 or NEU4 or NEU1

13. Alpha-N-Acetylneuraminate Alpha-2, 8-Sialyltransferase, EC 2.4.99.8
   CMP-N-acetylneuraminate + GD1a -> CMP + GT1b + H+  (cytosol)
   Genes: ST8SIA1

14. Beta-N-Acetylhexosaminidase, EC 3.2.1.52
   GA2 + H2O -> LacCer pool + N-acetylgalactosamine  (cytosol)
   Genes: HEXB or HEXD or HEXA

15. Lactosylceramide Alpha-2, 3-Sialyltransferase, EC 2.4.99.9
   CMP-N-acetylneuraminate + GA2 -> CMP + GM2 + H+  (cytosol)
   Genes: ST6GALNAC2 or ST3GAL5

16. Beta-N-Acetylhexosaminidase, EC 3.2.1.52
   GM2 + H2O -> GM3 + N-acetylgalactosamine  (cytosol)
   Genes: HEXB or HEXD or HEXA

17. Exo-Alpha-Sialidase, EC 3.2.1.18
   GM3 + H2O -> LacCer pool + N-acetylneuraminate  (cytosol)
   Genes: NEU2 or NEU3 or NEU4 or NEU1

18. HMR_0850, EC 3.2.1.18
   GM2 + H2O -> GA2 + N-acetylneuraminate  (cytosol)
   Genes: NEU2 or NEU3 or NEU4 or NEU1